Galactose metabolism in Prevotella intermedia ATCC 25611 = DSM 20706
Subsystem of 1122984.13 (emmamglass/PATHGENN), a genome-scale metabolic model of Prevotella intermedia ATCC 25611 = DSM 20706. It holds 6 reactions and 6 genes.
The model file names no subsystems; reactions are grouped by the subsystem or pathway that their identifiers have in BiGG, VMH, KEGG or MetaCyc, so a group may be only a fragment of its pathway.
Identifiers like bvs:BARVI_07710 are KEGG genes, often of other species, which seem to stand in for this genome's matching genes.

reaction | equation | compartment | EC | gene rule | PMID
rxn38829_c: 4-epimerase | UDP-glucose ⇌ UDP-galactose | cytosol | 5.1.3.2 | bvs:BARVI_07710 or pit:PIN17_A1184 | -
rxn32803_c: CTP:D-Tagatose 6-phosphate 1-phosphotransferase | D-Tagatose 6-phosphate + CTP ⇌ D-Tagatose 1,6-biphosphate + H+ + CDP | cytosol | 2.7.1.11 | pit:PIN17_A1726 | -
rxn32571_c: ITP:D-Tagatose 6-phosphate 1-phosphotransferase | ITP + D-Tagatose 6-phosphate ⇌ IDP + H+ + D-Tagatose 1,6-biphosphate | cytosol | 2.7.1.11 | pit:PIN17_A1726 | -
rxn32492_c: UTP:D-Tagatose 6-phosphate 1-phosphotransferase | UTP + D-Tagatose 6-phosphate ⇌ UDP + H+ + D-Tagatose 1,6-biphosphate | cytosol | 2.7.1.11 | pit:PIN17_A1726 | -
rxn33087_c: ATP:D-tagatose-6-phosphate 1-phosphotransferase | ATP + D-Tagatose 6-phosphate ⇌ ADP + H+ + D-Tagatose 1,6-biphosphate | cytosol | 2.7.1.11, 2.7.1.144, 2.7.1.56 | pit:PIN17_A1726 | -
rxn35560_c: Lactose galactohydrolase | beta-Lactose + H2O ⇌ beta D-Galactose + ALPHA-D-GLUCOSE | cytosol | 3.2.1.108 | alus:STSP2_02529 or wfu:AXE80_07980 or lrs:PX52LOC_03356 | -

Genes: bvs:BARVI_07710, pit:PIN17_A1184, pit:PIN17_A1726, alus:STSP2_02529, wfu:AXE80_07980, lrs:PX52LOC_03356